Pathway: Biosynthesis of cofactors - Celeribacter ethanolicus (part 1 of 2)
KEGG pathway ceh01240
Organism: Celeribacter ethanolicus (Prokaryotes > Bacteria > Alphaproteobacteria > Celeribacter)
The steps and any description are KEGG's general ones. This genome's genes are matched to them by orthology.
Class: Pathway map

[Cobalamin biosynthesis, cobyrinate a,c-diamide => cobalamin (module M00122, complete in this genome)]
1. Cob(II)yrinate a,c diamide => Adenosyl cobyrinate a,c diamide. 2 ATP + 2 Cob(II)yrinate a,c diamide + [Reduced NADPH---hemoprotein reductase] <=> 2 Triphosphate + 2 Adenosyl cobyrinate a,c diamide + [Oxidized NADPH---hemoprotein reductase] (R12184, EC 2.5.1.17). Catalysed by cob(I)alamin adenosyltransferase: CEW89_14925; cob(I)alamin adenosyltransferase: cobO (CEW89_14595).
2. Adenosyl cobyrinate a,c diamide => Adenosyl cobyrinate hexaamide. Adenosyl cobyrinate a,c diamide + 4 L-Glutamine + 4 ATP + 4 H2O <=> Adenosyl cobyrinate hexaamide + 4 L-Glutamate + 4 Orthophosphate + 4 ADP (R05225, EC 6.3.5.10). Catalysed by adenosylcobyric acid synthase: CEW89_08315.
3. Adenosyl cobyrinate hexaamide => Adenosyl cobinamide. ATP + Adenosyl cobyrinate hexaamide + (R)-1-Aminopropan-2-ol <=> ADP + Orthophosphate + Adenosyl cobinamide (R07302, EC 6.3.1.10). Catalysed by adenosylcobinamide-phosphate synthase: CEW89_14660.
4. Adenosyl cobinamide => Adenosyl cobinamide phosphate. Adenosyl cobinamide + ATP <=> Adenosyl cobinamide phosphate + ADP (R05221, EC 2.7.1.156). Catalysed by adenosylcobinamide kinase / adenosylcobinamide-phosphate guanylyltransferase: CEW89_09890. Alternatively: Adenosyl cobinamide + GTP <=> Adenosyl cobinamide phosphate + GDP (R06558, EC 2.7.1.156). Catalysed by adenosylcobinamide kinase / adenosylcobinamide-phosphate guanylyltransferase: CEW89_09890.
  Alternative to steps 3-4: Adenosyl cobyrinate hexaamide => Adenosyl cobinamide phosphate. Adenosyl cobyrinate hexaamide + D-1-Aminopropan-2-ol O-phosphate + ATP <=> Adenosyl cobinamide phosphate + ADP + Orthophosphate (R06529, EC 6.3.1.10). Catalysed by adenosylcobinamide-phosphate synthase: CEW89_14660.
5. Adenosyl cobinamide phosphate => Adenosine-GDP-cobinamide. Adenosyl cobinamide phosphate + GTP <=> Adenosine-GDP-cobinamide + Diphosphate (R05222, EC 2.7.7.62). Catalysed by adenosylcobinamide kinase / adenosylcobinamide-phosphate guanylyltransferase: CEW89_09890.
6. New starting compound: Dimethylbenzimidazole => N1-(5-Phospho-alpha-D-ribosyl)-5,6-dimethylbenzimidazole. Nicotinate D-ribonucleotide + Dimethylbenzimidazole <=> Nicotinate + N1-(5-Phospho-alpha-D-ribosyl)-5,6-dimethylbenzimidazole + H+ (R04148, EC 2.4.2.21). Catalysed by nicotinate-nucleotide--dimethylbenzimidazole phosphoribosyltransferase: cobT (CEW89_19675).
7. N1-(5-Phospho-alpha-D-ribosyl)-5,6-dimethylbenzimidazole => alpha-Ribazole. N1-(5-Phospho-alpha-D-ribosyl)-5,6-dimethylbenzimidazole + H2O <=> alpha-Ribazole + Orthophosphate (R04594, EC 3.1.3.73). Catalysed by alpha-ribazole phosphatase: CEW89_09895.
8. Adenosine-GDP-cobinamide + alpha-Ribazole => Cobamide coenzyme. Cobamide coenzyme + GMP <=> Adenosine-GDP-cobinamide + alpha-Ribazole (R05223, EC 2.7.8.26). Catalysed by adenosylcobinamide-GDP ribazoletransferase: cobS (CEW89_19670).

[NAD biosynthesis, aspartate => quinolinate => NAD (module M00115, complete in this genome)]
1. L-Aspartate => Iminoaspartate. L-Aspartate + Oxygen <=> Iminoaspartate + Hydrogen peroxide (R00481, EC 1.4.3.16). Catalysed by L-aspartate oxidase: CEW89_04315. Alternatively: L-Aspartate + NAD+ <=> Iminoaspartate + NADH + H+ (R07410, EC 1.4.1.21). Catalysed by aspartate dehydrogenase: CEW89_04460. Alternatively: L-Aspartate + NADP+ <=> Iminoaspartate + NADPH + H+ (R07407, EC 1.4.1.21). Catalysed by aspartate dehydrogenase: CEW89_04460.
2. Iminoaspartate => Quinolinate. Quinolinate + 2 H2O + Orthophosphate <=> Iminoaspartate + Glycerone phosphate (R04292, EC 2.5.1.72). Catalysed by quinolinate synthase: CEW89_04320.
3. Quinolinate => Nicotinate D-ribonucleotide. Nicotinate D-ribonucleotide + Diphosphate + CO2 <=> Quinolinate + 5-Phospho-alpha-D-ribose 1-diphosphate (R03348, EC 2.4.2.19). Catalysed by nicotinate-nucleotide pyrophosphorylase (carboxylating): CEW89_04310.
4. Nicotinate D-ribonucleotide => Deamino-NAD+. ATP + Nicotinate D-ribonucleotide <=> Diphosphate + Deamino-NAD+ (R03005, EC 2.7.7.18). Catalysed by nicotinate-nucleotide adenylyltransferase: CEW89_08960.
5. Deamino-NAD+ => NAD+. ATP + Deamino-NAD+ + Ammonia <=> AMP + Diphosphate + NAD+ (R00189, EC 6.3.1.5). Catalysed by NAD+ synthase: CEW89_16580.

[Pyrimidine ribonucleotide biosynthesis, UMP => UDP/UTP,CDP/CTP (module M00052, complete in this genome)]
1. UMP <=> UDP. ATP + UMP <=> ADP + UDP (R00158, EC 2.7.4.22). Catalysed by uridylate kinase: CEW89_03885.
2. UDP <=> UTP. ATP + UDP <=> ADP + UTP (R00156, EC 2.7.4.6). Catalysed by nucleoside-diphosphate kinase: CEW89_02860.
3. UTP => CTP. ATP + UTP + Ammonia <=> ADP + Orthophosphate + CTP (R00571, EC 6.3.4.2). Catalysed by CTP synthase: CEW89_07965. Alternatively: ATP + UTP + L-Glutamine + H2O <=> ADP + Orthophosphate + CTP + L-Glutamate (R00573, EC 6.3.4.2). Catalysed by CTP synthase: CEW89_07965.
4. CTP <=> CDP. ATP + CDP <=> ADP + CTP (R00570, EC 2.7.4.6). Catalysed by nucleoside-diphosphate kinase: CEW89_02860.

[Coenzyme A biosynthesis, pantothenate => CoA (module M00120, complete in this genome)]
1. Pantothenate => D-4'-Phosphopantothenate. ATP + Pantothenate <=> ADP + D-4'-Phosphopantothenate (R03018, EC 2.7.1.33). Catalysed by type III pantothenate kinase: CEW89_07425.
2. D-4'-Phosphopantothenate => (R)-4'-Phosphopantothenoyl-L-cysteine. CTP + D-4'-Phosphopantothenate + L-Cysteine <=> CMP + Diphosphate + (R)-4'-Phosphopantothenoyl-L-cysteine (R04231, EC 6.3.2.5). Catalysed by phosphopantothenoylcysteine decarboxylase / phosphopantothenate---cysteine ligase: CEW89_09875.
3. (R)-4'-Phosphopantothenoyl-L-cysteine => Pantetheine 4'-phosphate. (R)-4'-Phosphopantothenoyl-L-cysteine <=> Pantetheine 4'-phosphate + CO2 (R03269, EC 4.1.1.36). Catalysed by phosphopantothenoylcysteine decarboxylase / phosphopantothenate---cysteine ligase: CEW89_09875.
4. Pantetheine 4'-phosphate => Dephospho-CoA. ATP + Pantetheine 4'-phosphate <=> Diphosphate + Dephospho-CoA (R03035, EC 2.7.7.3). Catalysed by pantetheine-phosphate adenylyltransferase: CEW89_07065.
5. Dephospho-CoA => CoA. ATP + Dephospho-CoA <=> ADP + CoA (R00130, EC 2.7.1.24). Catalysed by dephospho-CoA kinase: CEW89_12935.

[Molybdenum cofactor biosynthesis, GTP => molybdenum cofactor (module M00880, complete in this genome)]
1. GTP => (8S)-3',8-Cyclo-7,8-dihydroguanosine 5'-triphosphate. GTP + S-Adenosyl-L-methionine + Reduced acceptor <=> (8S)-3',8-Cyclo-7,8-dihydroguanosine 5'-triphosphate + 5'-Deoxyadenosine + L-Methionine + Acceptor (R09394, EC 4.1.99.22). Catalysed by GTP 3',8-cyclase: CEW89_07585.
2. (8S)-3',8-Cyclo-7,8-dihydroguanosine 5'-triphosphate => Precursor Z. (8S)-3',8-Cyclo-7,8-dihydroguanosine 5'-triphosphate + H2O <=> Precursor Z + Diphosphate (R11372, EC 4.6.1.17). Catalysed by cyclic pyranopterin monophosphate synthase: moaC (CEW89_06895).
3. Precursor Z => Molybdopterin. Precursor Z + 2 Thiocarboxy-[sulfur-carrier protein] <=> Molybdopterin + 2 Sulfur-carrier protein (R09395, EC 2.8.1.12). Catalysed by molybdopterin synthase catalytic subunit: CEW89_11185.
4. Molybdopterin => Adenylated molybdopterin. ATP + Molybdopterin <=> Diphosphate + Adenylated molybdopterin (R09726, EC 2.7.7.75). Catalysed by molybdopterin adenylyltransferase: moaB (CEW89_11105).
5. Adenylated molybdopterin => Molybdoenzyme molybdenum cofactor. Adenylated molybdopterin + Molybdate <=> Molybdoenzyme molybdenum cofactor + AMP + H2O (R09735, EC 2.10.1.1). Catalysed by molybdopterin molybdotransferase: CEW89_06900.

[Adenine ribonucleotide biosynthesis, IMP => ADP,ATP (module M00049, complete in this genome)]
1. IMP => N6-(1,2-Dicarboxyethyl)-AMP. GTP + IMP + L-Aspartate <=> GDP + Orthophosphate + N6-(1,2-Dicarboxyethyl)-AMP (R01135, EC 6.3.4.4). Catalysed by adenylosuccinate synthase: CEW89_07945.
2. N6-(1,2-Dicarboxyethyl)-AMP => AMP. N6-(1,2-Dicarboxyethyl)-AMP <=> Fumarate + AMP (R01083, EC 4.3.2.2). Catalysed by adenylosuccinate lyase: CEW89_06620.
3. AMP => ADP. ATP + AMP <=> 2 ADP (R00127, EC 2.7.4.3). Catalysed by adenylate kinase: CEW89_05820, CEW89_15225.
4. ADP => ATP. ATP + NDP <=> ADP + Nucleoside triphosphate (R00331, EC 2.7.4.6). Catalysed by nucleoside-diphosphate kinase: CEW89_02860.

[Lipoic acid biosynthesis, plants and bacteria, octanoyl-ACP => dihydrolipoyl-E2/H (module M00881, complete in this genome)]
1. Octanoyl-[acp] => [Lipoyl-carrier protein E2]-N6-octanoyl-L-lysine. Octanoyl-[acp] + Lipoyl-carrier protein E2 <=> [Lipoyl-carrier protein E2]-N6-octanoyl-L-lysine + Acyl-carrier protein (R12427, EC 2.3.1.181). Catalysed by lipoyl(octanoyl) transferase: CEW89_00345.
2. [Lipoyl-carrier protein E2]-N6-octanoyl-L-lysine => Enzyme N6-(dihydrolipoyl)lysine. [Lipoyl-carrier protein E2]-N6-octanoyl-L-lysine + [Fe-S] cluster scaffold protein carrying a [4Fe-4S]2+ cluster + 2 S-Adenosyl-L-methionine + 2 Reduced [2Fe-2S] ferredoxin + 8 H+ <=> Enzyme N6-(dihydrolipoyl)lysine + [Fe-S] cluster scaffold protein + 2 Hydrogen sulfide + 4 Fe2+ + 2 L-Methionine + 2 5'-Deoxyadenosine + 2 Oxidized [2Fe-2S] ferredoxin (R12423, EC 2.8.1.8). Catalysed by lipoyl synthase: lipA (CEW89_05120).
3. From the substrate of step 1: Octanoyl-[acp] => [Glycine cleavage system H]-N6-octanoyl-L-lysine. Octanoyl-[acp] + Glycine cleavage system H <=> [Glycine cleavage system H]-N6-octanoyl-L-lysine + Acyl-carrier protein (R12428, EC 2.3.1.181). Catalysed by lipoyl(octanoyl) transferase: CEW89_00345.
4. [Glycine cleavage system H]-N6-octanoyl-L-lysine => Dihydrolipoylprotein. [Glycine cleavage system H]-N6-octanoyl-L-lysine + [Fe-S] cluster scaffold protein carrying a [4Fe-4S]2+ cluster + 2 S-Adenosyl-L-methionine + 2 Reduced [2Fe-2S] ferredoxin + 8 H+ <=> Dihydrolipoylprotein + [Fe-S] cluster scaffold protein + 2 Hydrogen sulfide + 4 Fe2+ + 2 L-Methionine + 2 5'-Deoxyadenosine + 2 Oxidized [2Fe-2S] ferredoxin (R12424, EC 2.8.1.8). Catalysed by lipoyl synthase: lipA.

[Glutathione biosynthesis, glutamate => glutathione (module M00118, complete in this genome)]
1. L-Glutamate => gamma-L-Glutamyl-L-cysteine. ATP + L-Glutamate + L-Cysteine <=> ADP + Orthophosphate + gamma-L-Glutamyl-L-cysteine (R00894, EC 6.3.2.2). Catalysed by glutamate---cysteine ligase: CEW89_11155.
2. gamma-L-Glutamyl-L-cysteine => Glutathione. ATP + gamma-L-Glutamyl-L-cysteine + Glycine <=> ADP + Orthophosphate + Glutathione (R00497, EC 6.3.2.3). Catalysed by glutathione synthase: CEW89_09915.

[Cobalamin biosynthesis, anaerobic, uroporphyrinogen III => sirohydrochlorin => cobyrinate a,c-diamide (module M00924, partly present)]
1. Uroporphyrinogen III => Precorrin 2. 2 S-Adenosyl-L-methionine + Uroporphyrinogen III <=> 2 S-Adenosyl-L-homocysteine + Precorrin 2 (R03194, EC 2.1.1.107). Catalysed by uroporphyrin-III C-methyltransferase / precorrin-2 dehydrogenase / sirohydrochlorin ferrochelatase: CEW89_04660; uroporphyrin-III C-methyltransferase: cobA (CEW89_03310).
2. Precorrin 2 => Sirohydrochlorin. Precorrin 2 + NAD+ <=> Sirohydrochlorin + NADH + H+ (R03947, EC 1.3.1.76). Catalysed by uroporphyrin-III C-methyltransferase / precorrin-2 dehydrogenase / sirohydrochlorin ferrochelatase: CEW89_04660.
3. Sirohydrochlorin => Cobalt-sirohydrochlorin. Sirohydrochlorin + Cobalt ion <=> Cobalt-sirohydrochlorin + 2 H+ (R05807, EC 4.99.1.3). Catalysed by sirohydrochlorin cobaltochelatase: CEW89_14690.
4. Cobalt-sirohydrochlorin => Cobalt-factor III. Cobalt-sirohydrochlorin + S-Adenosyl-L-methionine <=> Cobalt-factor III + S-Adenosyl-L-homocysteine (R05808, EC 2.1.1.151). Catalysed by precorrin-2/cobalt-factor-2 C20-methyltransferase: cobI (CEW89_14705).
5. Cobalt-factor III => Cobalt-precorrin 4. S-Adenosyl-L-methionine + Cobalt-factor III + Reduced acceptor <=> S-Adenosyl-L-homocysteine + Cobalt-precorrin 4 + Acceptor (R11580, EC 2.1.1.272). Catalysed by cobalt-precorrin 5A hydrolase / cobalt-factor III methyltransferase / precorrin-3B C17-methyltransferase: cobJ (CEW89_14710).
6. Cobalt-precorrin 4 => Cobalt-precorrin 5A. Cobalt-precorrin 4 + S-Adenosyl-L-methionine <=> Cobalt-precorrin 5A + S-Adenosyl-L-homocysteine (R05810, EC 2.1.1.271). Catalysed by precorrin-4/cobalt-precorrin-4 C11-methyltransferase: cobM (CEW89_14715).
7. Cobalt-precorrin 5A => Cobalt-precorrin 5B. Cobalt-precorrin 5A + H2O <=> Cobalt-precorrin 5B + Acetaldehyde (R07772, EC 3.7.1.12). Catalysed by cobalt-precorrin 5A hydrolase / cobalt-factor III methyltransferase / precorrin-3B C17-methyltransferase: cobJ.
8. Cobalt-precorrin 5B => Cobalt-precorrin 6. Cobalt-precorrin 5B + S-Adenosyl-L-methionine <=> Cobalt-precorrin 6 + S-Adenosyl-L-homocysteine (R07773, EC 2.1.1.195). Catalysed by cobalt-precorrin-5B (C1)-methyltransferase: CEW89_03315.
9. Cobalt-precorrin 6 => Cobalt-dihydro-precorrin 6. Cobalt-precorrin 6 + NADH + H+ <=> Cobalt-dihydro-precorrin 6 + NAD+ (R05812, EC 1.3.1.106). Catalysed by precorrin-6A/cobalt-precorrin-6A reductase: CEW89_03320.
10. Cobalt-dihydro-precorrin 6 => Cobalt-precorrin 7. Cobalt-dihydro-precorrin 6 + S-Adenosyl-L-methionine <=> Cobalt-precorrin 7 + S-Adenosyl-L-homocysteine + CO2 (R07774, EC 2.1.1.196). Catalysed by precorrin-6B C5,15-methyltransferase / cobalt-precorrin-6B C5,C15-methyltransferase: CEW89_14700.
11. Cobalt-precorrin 7 => Cobalt-precorrin 8. Cobalt-precorrin 7 + S-Adenosyl-L-methionine <=> Cobalt-precorrin 8 + S-Adenosyl-L-homocysteine (R07775, EC 2.1.1.289). Catalysed by precorrin-6B C5,15-methyltransferase / cobalt-precorrin-6B C5,C15-methyltransferase: CEW89_14700.
12. Cobalt-precorrin 8 <=> Cobyrinate (R05814, EC 5.4.99.60). Catalysed by precorrin-8X/cobalt-precorrin-8 methylmutase: CEW89_14695.
13. Cobyrinate => Cob(II)yrinate a,c diamide. Cobyrinate + 2 L-Glutamine + 2 ATP + 2 H2O <=> Cob(II)yrinate a,c diamide + 2 L-Glutamate + 2 ADP + 2 Orthophosphate (R05815, EC 6.3.5.11). Catalysed by cobyrinic acid a,c-diamide synthase: CEW89_03305.

[Cobalamin biosynthesis, aerobic, uroporphyrinogen III => precorrin 2 => cobyrinate a,c-diamide (module M00925, partly present)]
1. Uroporphyrinogen III => Precorrin 2. Reaction R03194 (CEW89_04660, cobA), as in step 1 of module M00924.
2. Precorrin 2 => Precorrin 3A. S-Adenosyl-L-methionine + Precorrin 2 <=> S-Adenosyl-L-homocysteine + Precorrin 3A + H+ (R03948, EC 2.1.1.130). Catalysed by precorrin-2/cobalt-factor-2 C20-methyltransferase: cobI.
3. Precorrin 3A => Precorrin 3B. Reaction R05217. No gene is listed for this step.
4. Precorrin 3B => Precorrin 4. S-Adenosyl-L-methionine + Precorrin 3B <=> S-Adenosyl-L-homocysteine + Precorrin 4 (R05180, EC 2.1.1.131). Catalysed by cobalt-precorrin 5A hydrolase / cobalt-factor III methyltransferase / precorrin-3B C17-methyltransferase: cobJ.
5. Precorrin 4 => Precorrin 5. S-Adenosyl-L-methionine + Precorrin 4 <=> S-Adenosyl-L-homocysteine + Precorrin 5 (R05181, EC 2.1.1.133). Catalysed by precorrin-4/cobalt-precorrin-4 C11-methyltransferase: cobM.
6. Precorrin 5 => Precorrin 6X. Reaction R05219. No gene is listed for this step.
7. Precorrin 6X => Precorrin 6Y. Precorrin 6Y + NADP+ <=> Precorrin 6X + NADPH + H+ (R05150, EC 1.3.1.54). Catalysed by precorrin-6A/cobalt-precorrin-6A reductase: CEW89_03320.
8. Precorrin 6Y => Precorrin 8X. 2 S-Adenosyl-L-methionine + Precorrin 6Y <=> 2 S-Adenosyl-L-homocysteine + Precorrin 8X + CO2 (R05149, EC 2.1.1.132). Catalysed by precorrin-6B C5,15-methyltransferase / cobalt-precorrin-6B C5,C15-methyltransferase: CEW89_14700.
9. Precorrin 8X <=> Hydrogenobyrinate (R05177, EC 5.4.99.61). Catalysed by precorrin-8X/cobalt-precorrin-8 methylmutase: CEW89_14695.
10. Hydrogenobyrinate => Hydrogenobyrinate a,c diamide. Hydrogenobyrinate + 2 L-Glutamine + 2 ATP + 2 H2O <=> Hydrogenobyrinate a,c diamide + 2 Orthophosphate + 2 L-Glutamate + 2 ADP (R05224, EC 6.3.5.9). Catalysed by cobyrinic acid a,c-diamide synthase: CEW89_03305.
11. Hydrogenobyrinate a,c diamide => Cob(II)yrinate a,c diamide. Hydrogenobyrinate a,c diamide + Cobalt ion + ATP + H2O <=> Cob(II)yrinate a,c diamide + Orthophosphate + ADP + H+ (R05227, EC 6.6.1.2). Catalysed by cobaltochelatase CobN: CEW89_14630; cobaltochelatase CobS: cobS (CEW89_00205); cobaltochelatase CobT: cobT (CEW89_00185).

[Riboflavin biosynthesis, plants and bacteria, GTP => riboflavin/FMN/FAD (module M00125, partly present)]
1. GTP => 2,5-Diamino-6-(5-phospho-D-ribosylamino)pyrimidin-4(3H)-one. GTP + 4 H2O <=> Formate + 2,5-Diamino-6-(5-phospho-D-ribosylamino)pyrimidin-4(3H)-one + 2 Orthophosphate (R00425, EC 3.5.4.25). Catalysed by GTP cyclohydrolase II: ribA (CEW89_11900); 3,4-dihydroxy 2-butanone 4-phosphate synthase / GTP cyclohydrolase II: ribB (CEW89_19540).
2. 2,5-Diamino-6-(5-phospho-D-ribosylamino)pyrimidin-4(3H)-one => 5-Amino-6-(5'-phosphoribosylamino)uracil. 2,5-Diamino-6-(5-phospho-D-ribosylamino)pyrimidin-4(3H)-one + H2O <=> 5-Amino-6-(5'-phosphoribosylamino)uracil + Ammonia (R03459, EC 3.5.4.26). Catalysed by diaminohydroxyphosphoribosylaminopyrimidine deaminase / 5-amino-6-(5-phosphoribosylamino)uracil reductase: ribD (CEW89_19510).
3. 5-Amino-6-(5'-phosphoribosylamino)uracil => 5-Amino-6-(5'-phospho-D-ribitylamino)uracil. 5-Amino-6-(5'-phospho-D-ribitylamino)uracil + NADP+ <=> 5-Amino-6-(5'-phosphoribosylamino)uracil + NADPH + H+ (R03458, EC 1.1.1.193). Catalysed by diaminohydroxyphosphoribosylaminopyrimidine deaminase / 5-amino-6-(5-phosphoribosylamino)uracil reductase: ribD.
4. 5-Amino-6-(5'-phospho-D-ribitylamino)uracil => 5-Amino-6-(1-D-ribitylamino)uracil. Reaction R07280. No gene is listed for this step.
5. New starting compound: D-Ribulose 5-phosphate => L-3,4-Dihydroxybutan-2-one 4-phosphate. D-Ribulose 5-phosphate <=> L-3,4-Dihydroxybutan-2-one 4-phosphate + Formate (R07281, EC 4.1.99.12). Catalysed by 3,4-dihydroxy 2-butanone 4-phosphate synthase / GTP cyclohydrolase II: ribB.
6. 5-Amino-6-(1-D-ribitylamino)uracil + L-3,4-Dihydroxybutan-2-one 4-phosphate => 6,7-Dimethyl-8-(D-ribityl)lumazine. 5-Amino-6-(1-D-ribitylamino)uracil + L-3,4-Dihydroxybutan-2-one 4-phosphate <=> 6,7-Dimethyl-8-(D-ribityl)lumazine + 2 H2O + Orthophosphate (R04457, EC 2.5.1.78). Catalysed by 6,7-dimethyl-8-ribityllumazine synthase: CEW89_19545.
7. 6,7-Dimethyl-8-(D-ribityl)lumazine => Riboflavin. 2 6,7-Dimethyl-8-(D-ribityl)lumazine <=> Riboflavin + 5-Amino-6-(1-D-ribitylamino)uracil (R00066, EC 2.5.1.9). Catalysed by riboflavin synthase: CEW89_19530.
8. Riboflavin => FMN. ATP + Riboflavin <=> ADP + FMN (R00549, EC 2.7.1.26). Catalysed by riboflavin kinase / FMN adenylyltransferase: ribF (CEW89_09205), CEW89_12090.
9. FMN => FAD. ATP + FMN <=> Diphosphate + FAD (R00161, EC 2.7.7.2). Catalysed by riboflavin kinase / FMN adenylyltransferase: ribF, CEW89_12090.

[Heme biosynthesis, plants and bacteria, glutamate => heme (module M00121, partly present)]
1. L-Glutamate => L-Glutamyl-tRNA(Glu). tRNA(Glu) + L-Glutamate + ATP <=> L-Glutamyl-tRNA(Glu) + Diphosphate + AMP (R05578, EC 6.1.1.17). Catalysed by glutamyl-tRNA synthetase: CEW89_06915, CEW89_16605.
2. L-Glutamyl-tRNA(Glu) => (S)-4-Amino-5-oxopentanoate. Reaction R04109. No gene is listed for this step.
3. (S)-4-Amino-5-oxopentanoate => 5-Aminolevulinate. Reaction R02272. No gene is listed for this step.
4. 5-Aminolevulinate => Porphobilinogen. 2 5-Aminolevulinate <=> Porphobilinogen + 2 H2O (R00036, EC 4.2.1.24). Catalysed by porphobilinogen synthase: CEW89_03445.
5. Porphobilinogen => Hydroxymethylbilane. 4 Porphobilinogen + H2O <=> Hydroxymethylbilane + 4 Ammonia (R00084, EC 2.5.1.61). Catalysed by hydroxymethylbilane synthase: CEW89_10630.
6. Hydroxymethylbilane => Uroporphyrinogen III. Hydroxymethylbilane <=> Uroporphyrinogen III + H2O (R03165, EC 4.2.1.75). Catalysed by uroporphyrinogen-III synthase: CEW89_13060.
7. Uroporphyrinogen III => Coproporphyrinogen III. Uroporphyrinogen III <=> Coproporphyrinogen III + 4 CO2 (R03197, EC 4.1.1.37). Catalysed by uroporphyrinogen decarboxylase: CEW89_10635.
8. Coproporphyrinogen III => Protoporphyrinogen IX. Coproporphyrinogen III + Oxygen <=> Protoporphyrinogen IX + 2 CO2 + 2 H2O (R03220, EC 1.3.3.3). Catalysed by coproporphyrinogen III oxidase: CEW89_10645. Alternatively: Coproporphyrinogen III + 2 S-Adenosyl-L-methionine <=> Protoporphyrinogen IX + 2 CO2 + 2 L-Methionine + 2 5'-Deoxyadenosine (R06895, EC 1.3.98.3). Catalysed by oxygen-independent coproporphyrinogen III oxidase: hemN (CEW89_10620).
9. Protoporphyrinogen IX => Protoporphyrin. Reaction R03222 or R09489 or R12605. No gene is listed for this step.
10. Protoporphyrin => Heme. Protoporphyrin + Fe2+ <=> Heme + 2 H+ (R00310, EC 4.98.1.1). Catalysed by protoporphyrin/coproporphyrin ferrochelatase: CEW89_12770.

[Pimeloyl-ACP biosynthesis, BioC-BioH pathway, malonyl-ACP => pimeloyl-ACP (module M00572, partly present)]
1. Malonyl-[acyl-carrier protein] => Malonyl-[acp] methyl ester. Reaction R09543. No gene is listed for this step.
2. Malonyl-[acp] methyl ester => 3-Ketoglutaryl-[acp] methyl ester. Malonyl-[acp] methyl ester + Malonyl-[acyl-carrier protein] <=> 3-Ketoglutaryl-[acp] methyl ester + CO2 + Acyl-carrier protein (R10115, EC 2.3.1.179, 2.3.1.41). Catalysed by 3-oxoacyl-[acyl-carrier-protein] synthase I: CEW89_16760; 3-oxoacyl-[acyl-carrier-protein] synthase II: fabF (CEW89_06440).
3. 3-Ketoglutaryl-[acp] methyl ester => 3-Hydroxyglutaryl-[acp] methyl ester. 3-Ketoglutaryl-[acp] methyl ester + NADPH + H+ <=> 3-Hydroxyglutaryl-[acp] methyl ester + NADP+ (R10116, EC 1.1.1.100). Catalysed by 3-oxoacyl-[acyl-carrier protein] reductase: CEW89_04580, CEW89_05595, CEW89_05940, CEW89_06455, CEW89_07395.
4. 3-Hydroxyglutaryl-[acp] methyl ester => Enoylglutaryl-[acp] methyl ester. 3-Hydroxyglutaryl-[acp] methyl ester <=> Enoylglutaryl-[acp] methyl ester + H2O (R10117, EC 4.2.1.59). Catalysed by 3-hydroxyacyl-[acyl-carrier-protein] dehydratase: fabZ (CEW89_03840).
